Selenoamino acid metabolism in an organism or community that the file does not name
Subsystem of 17514 (SBRG/Pseudomonas_putida_GEMs), a genome-scale metabolic model of an organism or community that the file does not name. It holds 5 reactions and 5 genes.
The model file names no subsystems; reactions are grouped by the subsystem or pathway that their identifiers have in BiGG, VMH, KEGG or MetaCyc, so a group may be only a fragment of its pathway.

- ATP + H+ + Selenate => Adenylylselenate + Diphosphate in the cytosol. selenate adenylyltransferase (EC 2.7.7.4), encoded by PP_1303 and PP_1304.
- Adenylylselenate + ATP => 3'-Phosphoadenylylselenate + ADP + H+ in the cytosol. adenylyl selenate kinase (EC 2.7.1.25), encoded by PP_1303 and PP_1304.
- ATP + H2O + Selenomethionine => Phosphate + Diphosphate + Se-Adenosylselenomethionine in the cytosol. selenomethionine adenosyltransferase (EC 2.5.1.6), encoded by PP_4967.
- ATP + H2O + Selenide => AMP + Phosphate + Selenophosphate in the cytosol. Selenophosphate synthase (EC 2.7.9.3), encoded by selD [PP_0823].
- ATP + H2O + Selenide => AMP + 2 H+ + Phosphate + Selenophosphate in the mitochondrion. Selenide, water dikinase (EC 2.7.9.3), encoded by 12633_00881.